One subsystem of Model Exported from COBRA Toolbox (hongzhonglu/yeast_GEM_multi_omics_analysis), a genome-scale metabolic model of Saccharomyces cerevisiae S288C: 6 reactions and 1 gene.

reaction | equation | compartment | EC | gene rule | PMID
leukotriene A4 hydrolase | H2O + leukotriene A4 <-> (5S,6S)-di-HETE | cytoplasm | - | LAP2 | -
leukotriene A4 hydrolase | H2O + leukotriene A4 <-> (5S,6S)-di-HETE | cytoplasm | - | LAP2 | -
leukotriene A4 hydrolase | H2O + leukotriene A4 <-> Delta(6)-trans,Delta(8)-cis-leukotriene B4 | cytoplasm | - | LAP2 | -
leukotriene A4 hydrolase | H2O + leukotriene A4 <-> Delta(6)-trans,Delta(8)-cis-leukotriene B4 | cytoplasm | - | LAP2 | -
leukotriene A4 hydrolase | H2O + leukotriene A4 <-> leukotriene B4 | cytoplasm | - | LAP2 | -
leukotriene A4 hydrolase | H2O + leukotriene A4 <-> leukotriene B4 | cytoplasm | - | LAP2 | -

Subsystem: Arachidonic acid metabolism